A KEGG organism pathway
Organism: Marinobacter sp. MMG032 (Prokaryotes > Bacteria > other Gammaproteobacteria > Marinobacter)
Genes are placed on KEGG's reference pathway by orthology. The organism may not use every step.
Only part of this genome's gene assignments is listed here.

Reaction sequence 1 (genes listed for only part of it):
Step 1: Pyruvate => (R)-2-Methylmalate. Reaction R07399.
Step 2: (R)-2-Methylmalate <=> 2-Methylmaleate. (R)-2-Methylmalate <=> 2-Methylmaleate + H2O (R03896, EC 4.2.1.35). Catalysed by 3-isopropylmalate/(R)-2-methylmalate dehydratase large subunit: leuC (ABNF92_00345); 3-isopropylmalate/(R)-2-methylmalate dehydratase small subunit: leuD (ABNF92_00350).
Step 3: 2-Methylmaleate <=> D-erythro-3-Methylmalate. 2-Methylmaleate + H2O <=> D-erythro-3-Methylmalate (R03898, EC 4.2.1.35). Catalysed by 3-isopropylmalate/(R)-2-methylmalate dehydratase large subunit: leuC; 3-isopropylmalate/(R)-2-methylmalate dehydratase small subunit: leuD.
Step 4: D-erythro-3-Methylmalate <=> 2-Oxobutanoate. 2-Oxobutanoate + CO2 + NADH + H+ <=> D-erythro-3-Methylmalate + NAD+ (R00994, EC 1.1.1.85). Catalysed by 3-isopropylmalate dehydrogenase: leuB (ABNF92_00355).

Further reactions:
Pyruvate => (S)-2-Acetolactate. (S)-2-Acetolactate + CO2 <=> 2 Pyruvate (R00226, EC 2.2.1.6). Catalysed by acetolactate synthase I/III small subunit: ilvN (ABNF92_06635).
Itaconate <=> Itaconyl-CoA. ATP + Itaconate + CoA <=> ADP + Orthophosphate + Itaconyl-CoA (R02404, EC 6.2.1.5). Catalysed by succinyl-CoA synthetase alpha subunit: sucD (ABNF92_01765); succinyl-CoA synthetase beta subunit: sucC (ABNF92_01770).

Name of this pathway: C5-Branched dibasic acid metabolism - Marinobacter sp. MMG032
KEGG pathway mamm00660
Class: Metabolism > Carbohydrate metabolism
